One subsystem of SRR9205534.asm1 (Gibbons-Lab/2021_microbiome_course_data), a genome-scale metabolic model of an organism or community that the file does not name: 17 reactions and 12 genes.
The model file names no subsystems; reactions are grouped by the subsystem or pathway that their identifiers have in BiGG, VMH, KEGG or MetaCyc, so a group may be only a fragment of its pathway.

1. AAAN
   Acetaldehyde + Acetyl-CoA + H+ + NADH <=> S-acetoin + CoA + NAD+  (cytosol)
   Genes: k141_26_37

2. Alcohol dehydrogenase (butanol) NADP depnedent, EC 1.1.1.-, 1.1.1.1, 1.1.1.188, 1.1.1.2, 1.1.1.21
   Butanol + NADP+ => Butanal + H+ + NADPH  (cytosol)
   Genes: k141_60_74

3. Butanol synthase, EC 1.1.1.-
   Butanal + H+ + NADH <=> 1-Butanol + NAD+  (cytosol)
   Genes: k141_40_116 or k141_40_237 or k141_55_139 or k141_60_74

4. Butanol synthase (NADPH), EC 1.1.1.-, 1.1.1.1, 1.1.1.188, 1.1.1.2, 1.1.1.21
   Butanal + H+ + NADPH => 1-Butanol + NADP+  (cytosol)
   Genes: k141_55_139 or k141_60_74

5. 3-HYDROXYBUTYRATE-DEHYDROGENASE-RXN, EC 1.1.1.30
   (R)-3-Hydroxybutanoate + NAD+ <=> Acetoacetate + H+ + NADH  (cytosol)
   Genes: k141_40_237 or k141_60_264

6. Butyrate kinase, EC 2.7.2.7
   ATP + Butyrate (n-C4:0) <=> ADP + Butanoyl phosphate  (cytosol)
   Genes: k141_13_59

7. Phosphate butyryltransferase, EC 2.3.1.19
   Butanoyl-CoA + Phosphate <=> Butanoyl phosphate + CoA  (cytosol)
   Genes: k141_13_60

8. HCO3 equilibration reaction, EC 4.2.1.1
   CO2 + H2O <=> H+ + Bicarbonate  (cytosol)
   Genes: k141_45_62 (can also be spontaneous)

9. SSAH
   2 H+ + NADH + Succinic semialdehyde <=> 4-hydroxybutyrate + NAD+  (cytosol)

10. A4HBCT
   Acetyl-CoA + 4-hydroxybutyrate => 4-Hydroxybutanoyl-CoA + Acetate + H+  (cytosol)
   Genes: k141_49_4

11. 4-hydroxybutanoyl-CoA dehydratase
   4-Hydroxybutanoyl-CoA => H2O + Vinylacetyl-CoA  (cytosol)

12. T2ECR
   Crotonoyl-CoA + H+ + NADPH => Butanoyl-CoA + NADP+  (cytosol)
   Genes: k141_40_153

13. BNOCA
   Butanoyl-CoA + H+ + NADPH => Butanal + CoA + NADP+  (cytosol)
   Genes: k141_55_139 or k141_60_74

14. Butyryl-coA reductase (NADH), EC 1.2.1.10, 1.2.1.57, 1.2.1.87
   Butanoyl-CoA + H+ + NADH => Butanal + CoA + NAD+  (cytosol)
   Genes: k141_55_139 or k141_60_74

15. Acetoin dehydrogenase, EC 1.1.1.303
   R Acetoin + NAD+ => Diacetyl + H+ + NADH  (cytosol)

16. ACTD_1
   Diacetyl + NADH + H+ => R Acetoin + NAD+  (cytosol)
   Genes: k141_41_57

17. SAOR
   Diacetyl + NADH + H+ => S-acetoin + NAD+  (cytosol)
   Genes: k141_41_57

Subsystem: Butanoate metabolism